One subsystem of Lactobacillus plantarum strain SF15C (Tjmoutinho/Lactobacillus), a genome-scale metabolic model of Lactiplantibacillus plantarum: 4 reactions and 3 genes.
The model file names no subsystems; reactions are grouped by the subsystem or pathway that their identifiers have in BiGG, VMH, KEGG or MetaCyc, so a group may be only a fragment of its pathway.

1. rxn04779, EC 3.5.4.-
   H2O + H+ + Cyromazine ⇌ NH3 + N-Cyclopropylammeline  (cytosol)
   Genes: 1590_._595_._peg_._1208

2. rxn04780, EC 3.5.4.-
   H2O + H+ + N-Cyclopropylammeline ⇌ NH3 + N-Cyclopropylammelide  (cytosol)
   Genes: 1590_._595_._peg_._1208

3. rxn04781, EC 3.5.4.-
   H2O + H+ + N-Cyclopropylammelide ⇌ Cyanuric acid + Cyclopropylamine  (cytosol)
   Genes: 1590_._595_._peg_._1208

4. biuret amidohydrolase, EC 3.5.1.84
   H2O + Biuret ⇌ NH3 + Allophanate  (cytosol)
   Genes: 1590_._595_._peg_._1031 or 1590_._595_._peg_._1187

Genes: 1590_._595_._peg_._1208, 1590_._595_._peg_._1031, 1590_._595_._peg_._1187

Subsystem: Atrazine degradation